Pathway: Limonene and pinene degradation - Streptomyces malaysiensis subsp. malaysiensis CGMCC0516
KEGG pathway sauo00903
Organism: Streptomyces malaysiensis subsp. malaysiensis CGMCC0516 (Prokaryotes > Bacteria > Actinomycetota > Streptomyces)
Genes are placed on KEGG's reference pathway by orthology. The organism may not use every step.
Only part of this genome's gene assignments is listed here.
Class: Metabolism > Metabolism of terpenoids and polyketides

Reactions
  Perillyl aldehyde => Perillic acid. Perillyl aldehyde + H2O + NAD+ <=> Perillic acid + NADH + H+ (R06366, EC 1.2.1.3). Catalysed by aldehyde dehydrogenase (NAD+): BV401_14780, BV401_21455.
